One subsystem of Path2Models BMID000000141805, a genome-scale metabolic model of Streptococcus agalactiae serotype V (strain ATCC BAA-611 / 2603 V/R): 2 reactions and 1 gene.
The model assigns no subsystems; reactions are grouped by the KEGG pathway of their KEGG reaction, so a group may be only a fragment of its pathway. Arrows are two-way because the pipeline did not curate directions.

1. (S)-3-Hydroxybutanoyl-CoA:NAD+ oxidoreductase, EC 1.1.1.157, 1.1.1.211, 1.1.1.35
   H(+) + NADH(2-) + acetoacetyl-CoA(4-) <-> (S)-3-hydroxybutanoyl-CoA(4-) + NAD(+)  (intracellular)
   Genes: SAG1673

2. (S)-3-Hydroxybutanoyl-CoA hydro-lyase, EC 4.2.1.-, 4.2.1.116, 4.2.1.17, 4.2.1.55
   H2O + crotonoyl-CoA(4-) <-> (S)-3-hydroxybutanoyl-CoA(4-)  (intracellular)

Subsystem: Lysine degradation